Path2Models BMID000000142419: Folate biosynthesis
Organism: Desulfosporosinus meridiei (strain ATCC BAA-275 / DSM 13257 / NCIMB 13706 / S10)
17 reactions and 12 genes.
The model assigns no subsystems; reactions are grouped by the KEGG pathway of their KEGG reaction, so a group may be only a fragment of its pathway. Arrows are two-way because the pipeline did not curate directions.

1. chorismate:L-glutamine aminotransferase (MNXR30623_i), EC 2.6.1.85
   chorismate(2-) + L-glutamine zwitterion <-> 4-amino-4-deoxychorismate(1-) + L-glutamate  (intracellular)
   Genes: Desmer_2653

2. 4-amino-4-deoxychorismate pyruvate-lyase (MNXR467_i), EC 4.1.3.38
   H(+) + pyruvate + 4-aminobenzoate <-> 4-amino-4-deoxychorismate(1-)  (intracellular)
   Genes: Desmer_2654

3. Tetrahydrofolyl-[Glu](n):L-glutamate gamma-ligase (ADP-forming) (MNXR36005_i), EC 6.3.2.17
   Tetrahydrofolyl-[Glu](n) + ATP + L-glutamate <-> Tetrahydrofolyl-[Glu](n) + ADP + phosphate  (intracellular)
   Genes: Desmer_4204

4. Tetrahydrofolate:L-glutamate gamma-ligase (ADP-forming) (MNXR55940_i), EC 6.3.2.17
   ATP + (6S)-5,6,7,8-tetrahydrofolate + L-glutamate <-> a tetrahydrofolate-glutamate + ADP + phosphate  (intracellular)
   Genes: Desmer_4204

5. 7,8-dihydropteroate:L-glutamate ligase (ADP-forming) (MNXR32670_i), EC 6.3.2.12, 6.3.2.17
   H(+) + dihydrofolate(2-) + ADP + phosphate <-> ATP + L-glutamate + 7,8-dihydropteroate  (intracellular)
   Genes: Desmer_4204

6. 2-amino-4-hydroxy-6-hydroxymethyl-7,8-dihydropteridine-diphosphate:4-aminobenzoate 2-amino-4-hydroxydihydropteridine-6-methenyltransferase (MNXR55231_i), EC 2.5.1.15
   2-Amino-4-hydroxy-6-hydroxymethyl-7,8-dihydropteridine diphosphate + 4-aminobenzoate <-> diphosphate(3-) + 7,8-dihydropteroate  (intracellular)
   Genes: Desmer_0080

7. 2-amino-4-hydroxy-6-hydroxymethyl-7,8-dihydropteridine:4-aminobenzoate 2-amino-4-hydroxydihydropteridine-6-methenyltransferase (MNXR1587_i), EC 2.5.1.15
   H2O + 7,8-dihydropteroate <-> 4-aminobenzoate + 2-amino-6-(hydroxymethyl)-7,8-dihydropteridin-4-ol  (intracellular)
   Genes: Desmer_0080

8. ATP:2-amino-4-hydroxy-6-hydroxymethyl-7,8-dihydropteridine 6'-pyrophosphotransferase (MNXR55638_i), EC 2.7.6.3
   H(+) + 2-Amino-4-hydroxy-6-hydroxymethyl-7,8-dihydropteridine diphosphate + AMP <-> ATP + 2-amino-6-(hydroxymethyl)-7,8-dihydropteridin-4-ol  (intracellular)
   Genes: Desmer_0082

9. 2-amino-4-hydroxy-6-(D-erythro-1,2,3-trihydroxypropyl)-7,8-dihydropteridine glycolaldehyde-lyase (MNXR1567_i), EC 4.1.2.25
   7,8-dihydroneopterin <-> glycolaldehyde + 2-amino-6-(hydroxymethyl)-7,8-dihydropteridin-4-ol  (intracellular)
   Genes: Desmer_0081

10. GTP 8,9-lyase (cyclic pyranopterin monophosphate-forming) (MNXR61132_i), EC 4.1.99.18
   H2O + GTP <-> diphosphate(3-) + cyclic pyranopterin monophosphate hydrate  (intracellular)
   Genes: Desmer_0718 or Desmer_0719

11. GTP 8,9-hydrolase (MNXR59148_i), EC 3.5.4.16
   H(+) + H2O + GTP <-> Formamidopyrimidine nucleoside triphosphate  (intracellular)
   Genes: Desmer_2603

12. formamidopyrimidine nucleoside triphosphate amidohydrolase (MNXR59764_i), EC 3.5.4.16
   H2O + Formamidopyrimidine nucleoside triphosphate <-> 2 H(+) + formate + triaminopyrimidine triphosphate  (intracellular)
   Genes: Desmer_2603

13. 2,5-Diaminopyrimidine nucleoside triphosphate mutase (MNXR59765_i), EC 3.5.4.16
   H(+) + triaminopyrimidine triphosphate <-> 2,5-Diamino-6-(5'-triphosphoryl-3',4'-trihydroxy-2'-oxopentyl)- amino-4-oxopyrimidine  (intracellular)
   Genes: Desmer_2603

14. 2-Amino-4-hydroxy-6-(erythro-1,2,3-trihydroxypropyl) dihydropteridine triphosphate hydrolase (MNXR59688_i), EC 3.5.4.16
   H(+) + H2O + 7,8-dihydroneopterin 3'-triphosphate(4-) <-> 2,5-Diamino-6-(5'-triphosphoryl-3',4'-trihydroxy-2'-oxopentyl)- amino-4-oxopyrimidine  (intracellular)
   Genes: Desmer_2603

15. 7-carboxy-7-carbaguanine:ammonia ligase (ADP-forming) (MNXR19155_i), EC 6.3.4.20
   H(+) + H2O + 7-cyano-7-deazaguanine + ADP + phosphate <-> NH4(+) + ATP + 7-carboxy-7-deazaguanine  (intracellular)
   Genes: Desmer_0370 or Desmer_3569

16. 2-amino-4-hydroxy-6-(erythro-1,2,3-trihydroxypropyl) dihydropteridine triphosphate lyase (MNXR4511_i), EC 4.2.3.12
   H(+) + triphosphate(4-) + 6-pyruvoyl-5,6,7,8-tetrahydropterin <-> H(+) + 7,8-dihydroneopterin 3'-triphosphate(4-)  (intracellular)
   Genes: Desmer_2605

17. 7,8-dihydroneopterin 3'-triphosphate acetaldehyde-lyase (6-carboxy-5,6,7,8-tetrahydropterin and triphosphate-forming) (MNXR19140_i), EC 4.1.2.50
   H(+) + H2O + 7,8-dihydroneopterin 3'-triphosphate(4-) <-> 2 H(+) + 6-carboxy-5,6,7,8-tetrahydropterin + triphosphate(4-) + acetaldehyde  (intracellular)
   Genes: Desmer_2605